One subsystem of EMBL GEMs Clostridium stercorarium subsp stercorarium DSM 8532, a genome-scale metabolic model of Clostridium stercorarium subsp stercorarium DSM 8532: 4 reactions and 4 genes.
The model file names no subsystems; reactions are grouped by the subsystem or pathway that their identifiers have in BiGG, VMH, KEGG or MetaCyc, so a group may be only a fragment of its pathway.

1. Adenylate kinase (Inorganic triphosphate), EC 2.7.4.3
   AMP + Inorganic triphosphate ⇌ ADP + Diphosphate  (cytosol)
   Genes: WP_015360250.1

2. CMP deaminase, EC 3.5.4.12
   CMP + H+ + H2O → Ammonium + UMP  (cytosol)
   Genes: WP_015360190.1

3. CTP synthase  NH3, EC 6.3.4.2
   ATP + Ammonium + UTP → ADP + CTP + 2 H+ + Phosphate  (cytosol)
   Genes: WP_015359439.1

4. 5-Methylcytosine aminohydrolase, EC 3.5.4.1
   H+ + H2O + 5-Methylcytosine ⇌ Ammonium + Thymine  (cytosol)
   Genes: WP_015357810.1

Subsystem: Nucleotide Metabolism